Biosynthesis of secondary metabolites - Pannonibacter phragmitetus (part 1 of 3)
KEGG pathway pphr01110
Organism: Pannonibacter phragmitetus (Prokaryotes > Bacteria > Alphaproteobacteria > Pannonibacter)
Projected from a reference pathway through KEGG orthologs, so not all of it need apply to this organism.
Class: Pathway map

## Valine/isoleucine biosynthesis, pyruvate => valine / 2-oxobutanoate => isoleucine (module M00019, complete in this genome)
(1) Pyruvate <=> (S)-2-Acetolactate. (S)-2-Acetolactate + CO2 <=> 2 Pyruvate (R00226, EC 2.2.1.6). Catalysed by acetolactate synthase I/II/III large subunit: APZ00_02010, APZ00_11970, APZ00_14650; acetolactate synthase I/III small subunit: APZ00_14645.
(2) (S)-2-Acetolactate <=> 3-Hydroxy-3-methyl-2-oxobutanoic acid (R05071, EC 1.1.1.86). Catalysed by ketol-acid reductoisomerase: APZ00_14605.
(3) 3-Hydroxy-3-methyl-2-oxobutanoic acid <=> (R)-2,3-Dihydroxy-3-methylbutanoate. (R)-2,3-Dihydroxy-3-methylbutanoate + NADP+ <=> 3-Hydroxy-3-methyl-2-oxobutanoic acid + NADPH + H+ (R04440, EC 1.1.1.86). Catalysed by ketol-acid reductoisomerase: APZ00_14605.
- Alternative to steps 2-3: (S)-2-Acetolactate => (R)-2,3-Dihydroxy-3-methylbutanoate. (R)-2,3-Dihydroxy-3-methylbutanoate + NADP+ <=> (S)-2-Acetolactate + NADPH + H+ (R04439, EC 1.1.1.86). Catalysed by ketol-acid reductoisomerase: APZ00_14605.
(4) (R)-2,3-Dihydroxy-3-methylbutanoate <=> 3-Methyl-2-oxobutanoic acid. (R)-2,3-Dihydroxy-3-methylbutanoate <=> 3-Methyl-2-oxobutanoic acid + H2O (R04441, EC 4.2.1.9). Catalysed by dihydroxy-acid dehydratase: APZ00_22340.
(5) 3-Methyl-2-oxobutanoic acid <=> L-Valine. L-Valine + 2-Oxoglutarate <=> 3-Methyl-2-oxobutanoic acid + L-Glutamate (R01214, EC 2.6.1.42). Catalysed by branched-chain amino acid aminotransferase: APZ00_13550, APZ00_23495.
(6) New starting compound: 2-Oxobutanoate <=> (S)-2-Aceto-2-hydroxybutanoate. Pyruvate + 2-Oxobutanoate <=> (S)-2-Aceto-2-hydroxybutanoate + CO2 (R08648, EC 2.2.1.6). Catalysed by acetolactate synthase I/II/III large subunit: APZ00_02010, APZ00_11970, APZ00_14650; acetolactate synthase I/III small subunit: APZ00_14645.
(7) (S)-2-Aceto-2-hydroxybutanoate <=> (R)-3-Hydroxy-3-methyl-2-oxopentanoate (R05069, EC 1.1.1.86). Catalysed by ketol-acid reductoisomerase: APZ00_14605.
(8) (R)-3-Hydroxy-3-methyl-2-oxopentanoate <=> (R)-2,3-Dihydroxy-3-methylpentanoate. (R)-2,3-Dihydroxy-3-methylpentanoate + NADP+ <=> (R)-3-Hydroxy-3-methyl-2-oxopentanoate + NADPH + H+ (R05068, EC 1.1.1.86). Catalysed by ketol-acid reductoisomerase: APZ00_14605.
(9) (R)-2,3-Dihydroxy-3-methylpentanoate <=> (S)-3-Methyl-2-oxopentanoic acid. (R)-2,3-Dihydroxy-3-methylpentanoate <=> (S)-3-Methyl-2-oxopentanoic acid + H2O (R05070, EC 4.2.1.9). Catalysed by dihydroxy-acid dehydratase: APZ00_22340.
(10) (S)-3-Methyl-2-oxopentanoic acid <=> L-Isoleucine. L-Isoleucine + 2-Oxoglutarate <=> (S)-3-Methyl-2-oxopentanoic acid + L-Glutamate (R02199, EC 2.6.1.42). Catalysed by branched-chain amino acid aminotransferase: APZ00_13550, APZ00_23495.

## Histidine biosynthesis, PRPP => histidine (module M00026, complete in this genome)
(1) 5-Phospho-alpha-D-ribose 1-diphosphate <=> 1-(5-Phospho-D-ribosyl)-ATP. 1-(5-Phospho-D-ribosyl)-ATP + Diphosphate <=> ATP + 5-Phospho-alpha-D-ribose 1-diphosphate (R01071, EC 2.4.2.17). Catalysed by ATP phosphoribosyltransferase: APZ00_01520; ATP phosphoribosyltransferase regulatory subunit: APZ00_01515.
(2) 1-(5-Phospho-D-ribosyl)-ATP <=> Phosphoribosyl-AMP. 1-(5-Phospho-D-ribosyl)-ATP + H2O <=> Phosphoribosyl-AMP + Diphosphate (R04035, EC 3.6.1.31). Catalysed by phosphoribosyl-ATP pyrophosphohydrolase: APZ00_04680.
(3) Phosphoribosyl-AMP <=> 5-(5-Phospho-D-ribosylaminoformimino)-1-(5-phosphoribosyl)-imidazole-4-carboxamide. Phosphoribosyl-AMP + H2O <=> 5-(5-Phospho-D-ribosylaminoformimino)-1-(5-phosphoribosyl)-imidazole-4-carboxamide (R04037, EC 3.5.4.19). Catalysed by phosphoribosyl-AMP cyclohydrolase: APZ00_21900.
(4) 5-(5-Phospho-D-ribosylaminoformimino)-1-(5-phosphoribosyl)-imidazole-4-carboxamide <=> N-(5'-Phospho-D-1'-ribulosylformimino)-5-amino-1-(5''-phospho-D-ribosyl)-4-imidazolecarboxamide (R04640, EC 5.3.1.16). Catalysed by phosphoribosylformimino-5-aminoimidazole carboxamide ribotide isomerase: APZ00_04690.
(5) N-(5'-Phospho-D-1'-ribulosylformimino)-5-amino-1-(5''-phospho-D-ribosyl)-4-imidazolecarboxamide <=> D-erythro-1-(Imidazol-4-yl)glycerol 3-phosphate. N-(5'-Phospho-D-1'-ribulosylformimino)-5-amino-1-(5''-phospho-D-ribosyl)-4-imidazolecarboxamide + L-Glutamine <=> D-erythro-1-(Imidazol-4-yl)glycerol 3-phosphate + 1-(5'-Phosphoribosyl)-5-amino-4-imidazolecarboxamide + L-Glutamate (R04558, EC 4.3.2.10). Catalysed by imidazole glycerol-phosphate synthase subunit HisF: APZ00_04685; imidazole glycerol-phosphate synthase subunit HisH: APZ00_04695.
(6) D-erythro-1-(Imidazol-4-yl)glycerol 3-phosphate <=> 3-(Imidazol-4-yl)-2-oxopropyl phosphate. D-erythro-1-(Imidazol-4-yl)glycerol 3-phosphate <=> 3-(Imidazol-4-yl)-2-oxopropyl phosphate + H2O (R03457, EC 4.2.1.19). Catalysed by imidazoleglycerol-phosphate dehydratase: APZ00_04705.
(7) 3-(Imidazol-4-yl)-2-oxopropyl phosphate <=> L-Histidinol phosphate. L-Histidinol phosphate + 2-Oxoglutarate <=> 3-(Imidazol-4-yl)-2-oxopropyl phosphate + L-Glutamate (R03243, EC 2.6.1.9). Catalysed by histidinol-phosphate aminotransferase: APZ00_07440.
(8) L-Histidinol phosphate <=> L-Histidinol. L-Histidinol phosphate + H2O <=> L-Histidinol + Orthophosphate (R03013, EC 3.1.3.15). Catalysed by histidinol-phosphatase: APZ00_09255.
(9) L-Histidinol <=> L-Histidinal. L-Histidinol + NAD+ <=> L-Histidinal + NADH + H+ (R03012, EC 1.1.1.23). Catalysed by histidinol dehydrogenase: APZ00_24085.
(10) L-Histidinal <=> L-Histidine. L-Histidinal + H2O + NAD+ <=> L-Histidine + NADH + H+ (R01163, EC 1.1.1.23). Catalysed by histidinol dehydrogenase: APZ00_24085.

## Shikimate pathway, phosphoenolpyruvate + erythrose-4P => chorismate (module M00022, complete in this genome)
(1) Phosphoenolpyruvate + D-Erythrose 4-phosphate <=> 2-Dehydro-3-deoxy-D-arabino-heptonate 7-phosphate. Phosphoenolpyruvate + D-Erythrose 4-phosphate + H2O <=> 2-Dehydro-3-deoxy-D-arabino-heptonate 7-phosphate + Orthophosphate (R01826, EC 2.5.1.54). Catalysed by 3-deoxy-7-phosphoheptulonate synthase: APZ00_22630.
(2) 2-Dehydro-3-deoxy-D-arabino-heptonate 7-phosphate <=> 3-Dehydroquinate. 2-Dehydro-3-deoxy-D-arabino-heptonate 7-phosphate <=> 3-Dehydroquinate + Orthophosphate (R03083, EC 4.2.3.4). Catalysed by 3-dehydroquinate synthase: APZ00_07755.
(3) 3-Dehydroquinate <=> 3-Dehydroshikimate. 3-Dehydroquinate <=> 3-Dehydroshikimate + H2O (R03084, EC 4.2.1.10). Catalysed by 3-dehydroquinate dehydratase II: APZ00_02525, APZ00_17345.
(4) 3-Dehydroshikimate <=> Shikimate. Shikimate + NADP+ <=> 3-Dehydroshikimate + NADPH + H+ (R02413, EC 1.1.1.25). Catalysed by shikimate dehydrogenase: APZ00_06515.
(5) Shikimate <=> Shikimate 3-phosphate. ATP + Shikimate <=> ADP + Shikimate 3-phosphate (R02412, EC 2.7.1.71). Catalysed by shikimate kinase: APZ00_07760.
(6) Shikimate 3-phosphate <=> 5-O-(1-Carboxyvinyl)-3-phosphoshikimate. Phosphoenolpyruvate + Shikimate 3-phosphate <=> Orthophosphate + 5-O-(1-Carboxyvinyl)-3-phosphoshikimate (R03460, EC 2.5.1.19). Catalysed by 3-phosphoshikimate 1-carboxyvinyltransferase: APZ00_05360.
(7) 5-O-(1-Carboxyvinyl)-3-phosphoshikimate <=> Chorismate. 5-O-(1-Carboxyvinyl)-3-phosphoshikimate <=> Chorismate + Orthophosphate (R01714, EC 4.2.3.5). Catalysed by chorismate synthase: APZ00_01680.

## Tryptophan biosynthesis, chorismate => tryptophan (module M00023, complete in this genome)
(1) Chorismate <=> Anthranilate. Chorismate + Ammonia <=> Anthranilate + Pyruvate + H2O (R00985, EC 4.1.3.27). Catalysed by anthranilate synthase: APZ00_22305. Alternatively: Chorismate + L-Glutamine <=> Anthranilate + Pyruvate + L-Glutamate (R00986, EC 4.1.3.27). Catalysed by anthranilate synthase: APZ00_22305.
(2) Anthranilate <=> N-(5-Phospho-D-ribosyl)anthranilate. N-(5-Phospho-D-ribosyl)anthranilate + Diphosphate <=> Anthranilate + 5-Phospho-alpha-D-ribose 1-diphosphate (R01073, EC 2.4.2.18). Catalysed by anthranilate phosphoribosyltransferase: APZ00_17965.
(3) N-(5-Phospho-D-ribosyl)anthranilate <=> 1-(2-Carboxyphenylamino)-1-deoxy-D-ribulose 5-phosphate (R03509, EC 5.3.1.24). Catalysed by phosphoribosylanthranilate isomerase: APZ00_06405.
(4) 1-(2-Carboxyphenylamino)-1-deoxy-D-ribulose 5-phosphate <=> Indoleglycerol phosphate. 1-(2-Carboxyphenylamino)-1-deoxy-D-ribulose 5-phosphate <=> Indoleglycerol phosphate + CO2 + H2O (R03508, EC 4.1.1.48). Catalysed by indole-3-glycerol phosphate synthase: APZ00_17960.
(5) Indoleglycerol phosphate <=> L-Tryptophan. L-Serine + Indoleglycerol phosphate <=> L-Tryptophan + D-Glyceraldehyde 3-phosphate + H2O (R02722, EC 4.2.1.20). Catalysed by tryptophan synthase alpha chain: trpA (APZ00_06395); tryptophan synthase beta chain: APZ00_06400.

## Threonine biosynthesis, aspartate => homoserine => threonine (module M00018, complete in this genome)
(1) L-Aspartate <=> 4-Phospho-L-aspartate. ATP + L-Aspartate <=> ADP + 4-Phospho-L-aspartate (R00480, EC 2.7.2.4). Catalysed by aspartate kinase: APZ00_08360.
(2) 4-Phospho-L-aspartate <=> L-Aspartate 4-semialdehyde. L-Aspartate 4-semialdehyde + Orthophosphate + NADP+ <=> 4-Phospho-L-aspartate + NADPH + H+ (R02291, EC 1.2.1.11). Catalysed by aspartate-semialdehyde dehydrogenase: APZ00_07835.
(3) L-Aspartate 4-semialdehyde <=> L-Homoserine. L-Homoserine + NAD+ <=> L-Aspartate 4-semialdehyde + NADH + H+ (R01773, EC 1.1.1.3). Catalysed by homoserine dehydrogenase: APZ00_16430. Alternatively: L-Homoserine + NADP+ <=> L-Aspartate 4-semialdehyde + NADPH + H+ (R01775, EC 1.1.1.3). Catalysed by homoserine dehydrogenase: APZ00_16430.
(4) L-Homoserine <=> O-Phospho-L-homoserine. ATP + L-Homoserine <=> ADP + O-Phospho-L-homoserine (R01771, EC 2.7.1.39). Catalysed by homoserine kinase type II: APZ00_00945.
(5) O-Phospho-L-homoserine <=> L-Threonine. O-Phospho-L-homoserine + H2O <=> L-Threonine + Orthophosphate (R01466, EC 4.2.3.1). Catalysed by threonine synthase: APZ00_00985.

## Leucine biosynthesis, 2-oxoisovalerate => 2-oxoisocaproate (module M00432, complete in this genome)
(1) 3-Methyl-2-oxobutanoic acid + Acetyl-CoA <=> alpha-Isopropylmalate. alpha-Isopropylmalate + CoA <=> Acetyl-CoA + 3-Methyl-2-oxobutanoic acid + H2O (R01213, EC 2.3.3.13). Catalysed by 2-isopropylmalate synthase: APZ00_14570, APZ00_22525.
(2) alpha-Isopropylmalate <=> (2R,3S)-3-Isopropylmalate. alpha-Isopropylmalate <=> 2-Isopropylmaleate + H2O (R03968, EC 4.2.1.33). Catalysed by 3-isopropylmalate/(R)-2-methylmalate dehydratase large subunit: APZ00_06610; 3-isopropylmalate/(R)-2-methylmalate dehydratase small subunit: APZ00_06995. Then: (2R,3S)-3-Isopropylmalate <=> 2-Isopropylmaleate + H2O (R04001, EC 4.2.1.33). Catalysed by 3-isopropylmalate/(R)-2-methylmalate dehydratase large subunit: APZ00_06610; 3-isopropylmalate/(R)-2-methylmalate dehydratase small subunit: APZ00_06995.
(3) (2R,3S)-3-Isopropylmalate => 4-Methyl-2-oxopentanoate. (2R,3S)-3-Isopropylmalate + NAD+ <=> (2S)-2-Isopropyl-3-oxosuccinate + NADH + H+ (R04426, EC 1.1.1.85). Catalysed by 3-isopropylmalate dehydrogenase: APZ00_00475, APZ00_07915. Then: 4-Methyl-2-oxopentanoate + CO2 <=> (2S)-2-Isopropyl-3-oxosuccinate (R01652). Non-enzymatic.

## Cysteine biosynthesis, serine => cysteine (module M00021, complete in this genome)
(1) L-Serine <=> O-Acetyl-L-serine. L-Serine + Acetyl-CoA <=> O-Acetyl-L-serine + CoA (R00586, EC 2.3.1.30). Catalysed by serine O-acetyltransferase: APZ00_16300.
(2) O-Acetyl-L-serine + Hydrogen sulfide <=> L-Cysteine. O-Acetyl-L-serine + Hydrogen sulfide <=> L-Cysteine + Acetate (R00897, EC 2.5.1.47). Catalysed by cysteine synthase: APZ00_04730, APZ00_20685.

## Photorespiration (module M00532, partly present)
(1) D-Ribulose 1,5-bisphosphate <=> 2-Phosphoglycolate + 3-Phospho-D-glycerate. D-Ribulose 1,5-bisphosphate + Oxygen <=> 3-Phospho-D-glycerate + 2-Phosphoglycolate (R03140, EC 4.1.1.39). Catalysed by ribulose-bisphosphate carboxylase large chain: rbcL (APZ00_13055); ribulose-bisphosphate carboxylase small chain: APZ00_13050.
(2) 2-Phosphoglycolate <=> Glycolate. 2-Phosphoglycolate + H2O <=> Glycolate + Orthophosphate (R01334, EC 3.1.3.18). Catalysed by phosphoglycolate phosphatase: APZ00_00560, APZ00_21310, APZ00_21495, APZ00_22660.
(3) Glycolate + Oxygen <=> Glyoxylate + Hydrogen peroxide (R00475, EC 1.1.3.15). Catalysed by glycolate dehydrogenase FAD-linked subunit: APZ00_01560; glycolate dehydrogenase FAD-binding subunit: APZ00_01555; glycolate dehydrogenase iron-sulfur subunit: APZ00_01550.
(4) Hydrogen peroxide <=> Oxygen. 2 Hydrogen peroxide <=> Oxygen + 2 H2O (R00009, EC 1.11.1.6). Catalysed by catalase: APZ00_11335.
(5) From the product of step 3: Glyoxylate + L-Glutamate <=> 2-Oxoglutarate + Glycine. Glycine + 2-Oxoglutarate <=> Glyoxylate + L-Glutamate (R00372, EC 2.6.1.44). Catalysed by alanine-glyoxylate transaminase / serine-glyoxylate transaminase / serine-pyruvate transaminase: APZ00_07515.
- Alternative to step 5: Glyoxylate => Glycine. L-Alanine + Glyoxylate <=> Pyruvate + Glycine (R00369, EC 2.6.1.44). Catalysed by alanine-glyoxylate transaminase / serine-glyoxylate transaminase / serine-pyruvate transaminase: APZ00_07515.
(6) Glycine <=> L-Serine. 5,10-Methylenetetrahydrofolate + Glycine + H2O <=> Tetrahydrofolate + L-Serine (R00945, EC 2.1.2.1). Catalysed by glycine hydroxymethyltransferase: APZ00_03870, glyA (APZ00_21015), glyA (APZ00_22035).
(7) L-Serine + Glyoxylate <=> Hydroxypyruvate + Glycine (R00588, EC 2.6.1.45). Catalysed by alanine-glyoxylate transaminase / serine-glyoxylate transaminase / serine-pyruvate transaminase: APZ00_07515.
(8) Hydroxypyruvate <=> D-Glycerate. D-Glycerate + NAD+ <=> Hydroxypyruvate + NADH + H+ (R01388, EC 1.1.1.26, 1.1.1.81). Catalysed by glyoxylate reductase: APZ00_06500; glyoxylate/hydroxypyruvate reductase: APZ00_09830, APZ00_12435. Alternatively: D-Glycerate + NADP+ <=> Hydroxypyruvate + NADPH + H+ (R01392, EC 1.1.1.79, 1.1.1.81). Catalysed by glyoxylate/hydroxypyruvate reductase: APZ00_09830, APZ00_12435.
(9) D-Glycerate <=> 3-Phospho-D-glycerate. Reaction R01514. No gene is listed for this step.
(10) From the product of step 7: Glycine <=> Ammonia. Glycine + Tetrahydrofolate + NAD+ <=> 5,10-Methylenetetrahydrofolate + Ammonia + CO2 + NADH + H+ (R01221, EC 1.4.1.27). Catalysed by glycine cleavage system P protein (glycine dehydrogenase) subunit 1: APZ00_00915; glycine cleavage system P protein (glycine dehydrogenase) subunit 2: APZ00_00910; dihydrolipoyl dehydrogenase: APZ00_05520, APZ00_18075; glycine cleavage system T protein (aminomethyltransferase): gcvT (APZ00_00930); glycine cleavage system H protein: APZ00_00925.

## Riboflavin biosynthesis, plants and bacteria, GTP => riboflavin/FMN/FAD (module M00125, partly present)
(1) GTP <=> 2,5-Diamino-6-(5-phospho-D-ribosylamino)pyrimidin-4(3H)-one. GTP + 4 H2O <=> Formate + 2,5-Diamino-6-(5-phospho-D-ribosylamino)pyrimidin-4(3H)-one + 2 Orthophosphate (R00425, EC 3.5.4.25). Catalysed by 3,4-dihydroxy 2-butanone 4-phosphate synthase / GTP cyclohydrolase II: APZ00_01685.
(2) 2,5-Diamino-6-(5-phospho-D-ribosylamino)pyrimidin-4(3H)-one <=> 5-Amino-6-(5'-phosphoribosylamino)uracil. 2,5-Diamino-6-(5-phospho-D-ribosylamino)pyrimidin-4(3H)-one + H2O <=> 5-Amino-6-(5'-phosphoribosylamino)uracil + Ammonia (R03459, EC 3.5.4.26). Catalysed by diaminohydroxyphosphoribosylaminopyrimidine deaminase / 5-amino-6-(5-phosphoribosylamino)uracil reductase: APZ00_22025.
(3) 5-Amino-6-(5'-phosphoribosylamino)uracil <=> 5-Amino-6-(5'-phospho-D-ribitylamino)uracil. 5-Amino-6-(5'-phospho-D-ribitylamino)uracil + NADP+ <=> 5-Amino-6-(5'-phosphoribosylamino)uracil + NADPH + H+ (R03458, EC 1.1.1.193). Catalysed by diaminohydroxyphosphoribosylaminopyrimidine deaminase / 5-amino-6-(5-phosphoribosylamino)uracil reductase: APZ00_22025.
(4) 5-Amino-6-(5'-phospho-D-ribitylamino)uracil <=> 5-Amino-6-(1-D-ribitylamino)uracil. Reaction R07280. No gene is listed for this step.
(5) New starting compound: D-Ribulose 5-phosphate <=> L-3,4-Dihydroxybutan-2-one 4-phosphate. D-Ribulose 5-phosphate <=> L-3,4-Dihydroxybutan-2-one 4-phosphate + Formate (R07281, EC 4.1.99.12). Catalysed by 3,4-dihydroxy 2-butanone 4-phosphate synthase / GTP cyclohydrolase II: APZ00_01685.
(6) 5-Amino-6-(1-D-ribitylamino)uracil + L-3,4-Dihydroxybutan-2-one 4-phosphate <=> 6,7-Dimethyl-8-(D-ribityl)lumazine. 5-Amino-6-(1-D-ribitylamino)uracil + L-3,4-Dihydroxybutan-2-one 4-phosphate <=> 6,7-Dimethyl-8-(D-ribityl)lumazine + 2 H2O + Orthophosphate (R04457, EC 2.5.1.78). Catalysed by 6,7-dimethyl-8-ribityllumazine synthase: APZ00_22015.
(7) 6,7-Dimethyl-8-(D-ribityl)lumazine <=> Riboflavin. 2 6,7-Dimethyl-8-(D-ribityl)lumazine <=> Riboflavin + 5-Amino-6-(1-D-ribitylamino)uracil (R00066, EC 2.5.1.9). Catalysed by riboflavin synthase: APZ00_22020.
(8) Riboflavin <=> FMN. ATP + Riboflavin <=> ADP + FMN (R00549, EC 2.7.1.26). Catalysed by riboflavin kinase / FMN adenylyltransferase: APZ00_01260.
(9) FMN <=> FAD. ATP + FMN <=> Diphosphate + FAD (R00161, EC 2.7.7.2). Catalysed by riboflavin kinase / FMN adenylyltransferase: APZ00_01260.

## Heme biosynthesis, plants and bacteria, glutamate => heme (module M00121, partly present)
(1) L-Glutamate <=> L-Glutamyl-tRNA(Glu). tRNA(Glu) + L-Glutamate + ATP <=> L-Glutamyl-tRNA(Glu) + Diphosphate + AMP (R05578, EC 6.1.1.17). Catalysed by glutamyl-tRNA synthetase: APZ00_17690, APZ00_22610.
(2) L-Glutamyl-tRNA(Glu) <=> (S)-4-Amino-5-oxopentanoate. Reaction R04109. No gene is listed for this step.
(3) (S)-4-Amino-5-oxopentanoate <=> 5-Aminolevulinate. Reaction R02272. No gene is listed for this step.
(4) 5-Aminolevulinate <=> Porphobilinogen. 2 5-Aminolevulinate <=> Porphobilinogen + 2 H2O (R00036, EC 4.2.1.24). Catalysed by porphobilinogen synthase: APZ00_22085.
(5) Porphobilinogen <=> Hydroxymethylbilane. 4 Porphobilinogen + H2O <=> Hydroxymethylbilane + 4 Ammonia (R00084, EC 2.5.1.61). Catalysed by hydroxymethylbilane synthase: APZ00_07960.
(6) Hydroxymethylbilane <=> Uroporphyrinogen III. Hydroxymethylbilane <=> Uroporphyrinogen III + H2O (R03165, EC 4.2.1.75). Catalysed by uroporphyrinogen-III synthase: APZ00_07965.
(7) Uroporphyrinogen III <=> Coproporphyrinogen III. Uroporphyrinogen III <=> Coproporphyrinogen III + 4 CO2 (R03197, EC 4.1.1.37). Catalysed by uroporphyrinogen decarboxylase: APZ00_06530.
(8) Coproporphyrinogen III <=> Protoporphyrinogen IX. Coproporphyrinogen III + Oxygen <=> Protoporphyrinogen IX + 2 CO2 + 2 H2O (R03220, EC 1.3.3.3). Catalysed by coproporphyrinogen III oxidase: APZ00_13340. Alternatively: Coproporphyrinogen III + 2 S-Adenosyl-L-methionine <=> Protoporphyrinogen IX + 2 CO2 + 2 L-Methionine + 2 5'-Deoxyadenosine (R06895, EC 1.3.98.3). Catalysed by oxygen-independent coproporphyrinogen III oxidase: APZ00_00230.
(9) Protoporphyrinogen IX => Protoporphyrin. Protoporphyrinogen IX + 3 Acceptor <=> Protoporphyrin + 3 Reduced acceptor (R12605, EC 1.3.99.-). Catalysed by protoporphyrinogen IX oxidase: APZ00_06535, APZ00_11465.
(10) Protoporphyrin <=> Heme. Protoporphyrin + Fe2+ <=> Heme + 2 H+ (R00310, EC 4.98.1.1). Catalysed by protoporphyrin/coproporphyrin ferrochelatase: hemH (APZ00_09145).

## Lysine biosynthesis, DAP aminotransferase pathway, aspartate => lysine (module M00527, partly present)
(1) L-Aspartate <=> 4-Phospho-L-aspartate. Reaction R00480 (APZ00_08360), as in step 1 of module M00018.
(2) 4-Phospho-L-aspartate <=> L-Aspartate 4-semialdehyde. Reaction R02291 (APZ00_07835), as in step 2 of module M00018.
(3) L-Aspartate 4-semialdehyde <=> (2S,4S)-4-Hydroxy-2,3,4,5-tetrahydrodipicolinate. L-Aspartate 4-semialdehyde + Pyruvate <=> (2S,4S)-4-Hydroxy-2,3,4,5-tetrahydrodipicolinate + H2O (R10147, EC 4.3.3.7). Catalysed by 4-hydroxy-tetrahydrodipicolinate synthase: APZ00_03760, APZ00_10110, APZ00_18660, APZ00_20235, APZ00_22170, APZ00_22245, APZ00_24455.
(4) (2S,4S)-4-Hydroxy-2,3,4,5-tetrahydrodipicolinate <=> 2,3,4,5-Tetrahydrodipicolinate. 2,3,4,5-Tetrahydrodipicolinate + NAD+ + H2O <=> (2S,4S)-4-Hydroxy-2,3,4,5-tetrahydrodipicolinate + NADH + H+ (R04198, EC 1.17.1.8). Catalysed by 4-hydroxy-tetrahydrodipicolinate reductase: APZ00_05010, APZ00_24460. Alternatively: 2,3,4,5-Tetrahydrodipicolinate + NADP+ + H2O <=> (2S,4S)-4-Hydroxy-2,3,4,5-tetrahydrodipicolinate + NADPH + H+ (R04199, EC 1.17.1.8). Catalysed by 4-hydroxy-tetrahydrodipicolinate reductase: APZ00_05010, APZ00_24460.
(5) 2,3,4,5-Tetrahydrodipicolinate <=> LL-2,6-Diaminoheptanedioate. Reaction R07613. No gene is listed for this step.
(6) LL-2,6-Diaminoheptanedioate <=> meso-2,6-Diaminoheptanedioate (R02735, EC 5.1.1.7). Catalysed by diaminopimelate epimerase: APZ00_06965.
(7) meso-2,6-Diaminoheptanedioate <=> L-Lysine. meso-2,6-Diaminoheptanedioate <=> L-Lysine + CO2 (R00451, EC 4.1.1.20). Catalysed by diaminopimelate decarboxylase: APZ00_06785.

## Ubiquinone biosynthesis, O2-independent, prokaryotes, chorismate (+ polyprenyl-PP) => ubiquinol (module M00989, partly present)
(1) Chorismate <=> 4-Hydroxybenzoate. Reaction R01302. No gene is listed for this step.
(2) 4-Hydroxybenzoate + all-trans-Polyprenyl diphosphate <=> 4-Hydroxy-3-polyprenylbenzoate. all-trans-Polyprenyl diphosphate + 4-Hydroxybenzoate <=> 4-Hydroxy-3-polyprenylbenzoate + Diphosphate (R05000, EC 2.5.1.39). Catalysed by 4-hydroxybenzoate polyprenyltransferase: APZ00_01175.
(3) 4-Hydroxy-3-polyprenylbenzoate <=> 2-Polyprenylphenol. 2-Polyprenylphenol + CO2 <=> 4-Hydroxy-3-polyprenylbenzoate (R04985, EC 4.1.1.98). Catalysed by 4-hydroxy-3-polyprenylbenzoate decarboxylase: APZ00_11685; flavin prenyltransferase: APZ00_11690.
(4) 2-Polyprenylphenol <=> 2-Polyprenyl-6-hydroxyphenol. 2-Polyprenylphenol + Prephenate + Acceptor <=> 2-Polyprenyl-6-hydroxyphenol + Phenylpyruvate + CO2 + Reduced acceptor (R13439, EC 1.97.1.15). Catalysed by 2-(all-trans-polyprenyl)phenol 6-hydroxylase (prephenate) UbiU: APZ00_12145; 2-(all-trans-polyprenyl)phenol 6-hydroxylase (prephenate) UbiV: APZ00_12140.
(5) 2-Polyprenyl-6-hydroxyphenol <=> 2-Polyprenyl-6-methoxyphenol. 2-Polyprenyl-6-hydroxyphenol + S-Adenosyl-L-methionine <=> 2-Polyprenyl-6-methoxyphenol + S-Adenosyl-L-homocysteine (R08769, EC 2.1.1.222). Catalysed by 2-polyprenyl-6-hydroxyphenyl methylase / 3-demethylubiquinone-9 3-methyltransferase: APZ00_08355.
(6) 2-Polyprenyl-6-methoxyphenol <=> 2-Methoxy-6-all-trans-polyprenyl-1,4-benzoquinol. 2-Polyprenyl-6-methoxyphenol + Prephenate + Acceptor <=> 2-Methoxy-6-all-trans-polyprenyl-1,4-benzoquinol + Phenylpyruvate + CO2 + Reduced acceptor (R13440, EC 1.97.1.15). Catalysed by 2-(all-trans-polyprenyl)phenol 6-hydroxylase (prephenate) UbiU: APZ00_12145; 2-(all-trans-polyprenyl)phenol 6-hydroxylase (prephenate) UbiV: APZ00_12140.
(7) 2-Methoxy-6-all-trans-polyprenyl-1,4-benzoquinol <=> 5-Methoxy-2-methyl-3-(all-trans-polyprenyl)benzene-1,4-diol. S-Adenosyl-L-methionine + 2-Methoxy-6-all-trans-polyprenyl-1,4-benzoquinol <=> S-Adenosyl-L-homocysteine + 5-Methoxy-2-methyl-3-(all-trans-polyprenyl)benzene-1,4-diol (R09737, EC 2.1.1.201). Catalysed by demethylmenaquinone methyltransferase / 2-methoxy-6-polyprenyl-1,4-benzoquinol methylase: APZ00_06250.
(8) 5-Methoxy-2-methyl-3-(all-trans-polyprenyl)benzene-1,4-diol <=> 3-Demethylubiquinol. 5-Methoxy-2-methyl-3-(all-trans-polyprenyl)benzene-1,4-diol + Prephenate + Acceptor <=> 3-Demethylubiquinol + Phenylpyruvate + CO2 + Reduced acceptor (R13441, EC 1.97.1.15). Catalysed by 2-(all-trans-polyprenyl)phenol 6-hydroxylase (prephenate) UbiU: APZ00_12145; 2-(all-trans-polyprenyl)phenol 6-hydroxylase (prephenate) UbiV: APZ00_12140.
(9) 3-Demethylubiquinol <=> Ubiquinol. S-Adenosyl-L-methionine + 3-Demethylubiquinol <=> S-Adenosyl-L-homocysteine + Ubiquinol (R12657, EC 2.1.1.64). Catalysed by 2-polyprenyl-6-hydroxyphenyl methylase / 3-demethylubiquinone-9 3-methyltransferase: APZ00_08355.

## C5 isoprenoid biosynthesis, non-mevalonate pathway (module M00096, partly present)
(1) D-Glyceraldehyde 3-phosphate + Pyruvate <=> 1-Deoxy-D-xylulose 5-phosphate. Pyruvate + D-Glyceraldehyde 3-phosphate <=> 1-Deoxy-D-xylulose 5-phosphate + CO2 (R05636, EC 2.2.1.7). Catalysed by 1-deoxy-D-xylulose-5-phosphate synthase: APZ00_00615.
(2) 1-Deoxy-D-xylulose 5-phosphate <=> 2-C-Methyl-D-erythritol 4-phosphate. 2-C-Methyl-D-erythritol 4-phosphate + NADP+ <=> 1-Deoxy-D-xylulose 5-phosphate + NADPH + H+ (R05688, EC 1.1.1.267). Catalysed by 1-deoxy-D-xylulose-5-phosphate reductoisomerase: APZ00_17640.
(3) 2-C-Methyl-D-erythritol 4-phosphate <=> 4-(Cytidine 5'-diphospho)-2-C-methyl-D-erythritol. Reaction R05633. No gene is listed for this step.
(4) 4-(Cytidine 5'-diphospho)-2-C-methyl-D-erythritol <=> 2-Phospho-4-(cytidine 5'-diphospho)-2-C-methyl-D-erythritol. 4-(Cytidine 5'-diphospho)-2-C-methyl-D-erythritol + ATP <=> 2-Phospho-4-(cytidine 5'-diphospho)-2-C-methyl-D-erythritol + ADP (R05634, EC 2.7.1.148). Catalysed by 4-diphosphocytidyl-2-C-methyl-D-erythritol kinase: APZ00_15670.
(5) 2-Phospho-4-(cytidine 5'-diphospho)-2-C-methyl-D-erythritol <=> 2-C-Methyl-D-erythritol 2,4-cyclodiphosphate. Reaction R05637. No gene is listed for this step.
(6) 2-C-Methyl-D-erythritol 2,4-cyclodiphosphate <=> 1-Hydroxy-2-methyl-2-butenyl 4-diphosphate. 2-C-Methyl-D-erythritol 2,4-cyclodiphosphate + 2 Reduced ferredoxin <=> 1-Hydroxy-2-methyl-2-butenyl 4-diphosphate + H2O + 2 Oxidized ferredoxin (R08689, EC 1.17.7.1). Catalysed by (E)-4-hydroxy-3-methylbut-2-enyl-diphosphate synthase: ispG (APZ00_07685). Alternatively: 1-Hydroxy-2-methyl-2-butenyl 4-diphosphate + H2O + Oxidized flavodoxin <=> 2-C-Methyl-D-erythritol 2,4-cyclodiphosphate + Reduced flavodoxin (R10859, EC 1.17.7.3). Catalysed by (E)-4-hydroxy-3-methylbut-2-enyl-diphosphate synthase: ispG.
(7) 1-Hydroxy-2-methyl-2-butenyl 4-diphosphate <=> Isopentenyl diphosphate. 1-Hydroxy-2-methyl-2-butenyl 4-diphosphate + 2 Reduced ferredoxin + 2 H+ <=> Isopentenyl diphosphate + 2 Oxidized ferredoxin + H2O (R05884, EC 1.17.7.4). Catalysed by 4-hydroxy-3-methylbut-2-en-1-yl diphosphate reductase: ispH (APZ00_00940).
(8) Isopentenyl diphosphate <=> Dimethylallyl diphosphate. Reaction R01123. No gene is listed for this step.

## Siroheme biosynthesis, glutamyl-tRNA => siroheme (module M00846, partly present)
(1) L-Glutamyl-tRNA(Glu) <=> (S)-4-Amino-5-oxopentanoate. Reaction R04109. No gene is listed for this step.
(2) (S)-4-Amino-5-oxopentanoate <=> 5-Aminolevulinate. Reaction R02272. No gene is listed for this step.
(3) 5-Aminolevulinate <=> Porphobilinogen. Reaction R00036 (APZ00_22085), as in step 4 of module M00121.
(4) Porphobilinogen <=> Hydroxymethylbilane. Reaction R00084 (APZ00_07960), as in step 5 of module M00121.
(5) Hydroxymethylbilane <=> Uroporphyrinogen III. Reaction R03165 (APZ00_07965), as in step 6 of module M00121.
